EMBL GEMs Campylobacter fetus subsp testudinum 03 427: Pyrimidine metabolism
Organism: Campylobacter fetus subsp testudinum 03 427
3 reactions and 2 genes.
The model file names no subsystems; reactions are grouped by the subsystem or pathway that their identifiers have in BiGG, VMH, KEGG or MetaCyc, so a group may be only a fragment of its pathway.

1. DCTP deaminase (DCTPD2), EC 3.5.4.13
   CTP + H+ + H2O → Ammonium + UTP  (cytosol)
   Genes: WP_023385980.1

2. ITP:cytidine 5'-phosphotransferase (ITCY), EC 2.7.1.48
   Cytidine + ITP → CMP + H+ + IDP  (cytosol)

3. Pyruvate kinase(5) (PYK5), EC 2.7.1.40
   H+ + IDP + Phosphoenolpyruvate → ITP + Pyruvate  (cytosol)
   Genes: WP_023384749.1

Genes: WP_023385980.1, WP_023384749.1